Fatty acid synthesis in Corynebacterium ureicelerivorans
Subsystem of Corynebacterium_ureicelerivorans (opencobra/cobratoolbox), a genome-scale metabolic model of Corynebacterium ureicelerivorans. It holds 86 reactions and 5 genes.

reaction | equation | compartment | EC | gene rule | PMID
3-hydroxyacyl-[acyl-carrier-protein] dehydratase (n-C10:0) | (R)-3-Hydroxydecanoyl-[acyl-carrier protein] -> H2O + trans-Dec-2-enoyl-[acyl-carrier protein] | cytosol | 2.3.1.-, 2.3.1.85, 2.3.1.86 | - | -
3-hydroxyacyl-[acyl-carrier-protein] dehydratase (n-C12:0) | (R)-3-Hydroxydodecanoyl-[acyl-carrier protein] -> H2O + trans-Dodec-2-enoyl-[acyl-carrier protein] | cytosol | 2.3.1.-, 2.3.1.85, 2.3.1.86 | - | -
3-hydroxyacyl-[acyl-carrier-protein] dehydratase (n-C12:1) | (R)-3-hydroxy-cis-dodec-5-enoyl-[acyl-carrier protein] -> H2O + trans-3-cis-5-dodecenoyl-[acyl-carrier protein] | cytosol | 4.2.1.61 | - | -
3-hydroxyacyl-[acyl-carrier-protein] dehydratase (n-C14:1) | (R)-3-hydroxy-cis-myristol-7-eoyl-[acyl-carrier protein] -> H2O + trans-3-cis-7-myristoleoyl-[acyl-carrier protein] | cytosol | 4.2.1.61 | - | -
3-hydroxyacyl-[acyl-carrier-protein] dehydratase (n-C16:0) | R-3-hydroxypalmitoyl-[acyl-carrier protein] -> H2O + trans-Hexadec-2-enoyl-[acyl-carrier protein] | cytosol | 2.3.1.-, 2.3.1.85, 2.3.1.86 | - | -
3-hydroxyacyl-[acyl-carrier-protein] dehydratase (n-C16:1) | (R)-3-hydroxy-cis-palm-9-eoyl-[acyl-carrier protein] -> H2O + trans-3-cis-9-palmitoleoyl-[acyl-carrier protein] | cytosol | 4.2.1.61 | - | -
3-hydroxyacyl-[acyl-carrier-protein] dehydratase (n-C18:0) | (R)-3-Hydroxyoctadecanoyl-[acyl-carrier protein] -> H2O + trans-octadec-2-enoyl-[acyl-carrier protein] | cytosol | 2.3.1.-, 4.2.1.-, 4.2.1.61 | - | -
3-hydroxyacyl-[acyl-carrier-protein] dehydratase (n-C18:1) | (R)-3-hydroxy-cis-vacc-11-enoyl-[acyl-carrier protein] -> H2O + trans-3-cis-11-vacceoyl-[acyl-carrier protein] | cytosol | 4.2.1.61 | - | -
3-hydroxyacyl-[acyl-carrier-protein] dehydratase (n-C4:0) | (3R)-3-Hydroxyacyl-[acyl-carrier protein] -> But-2-enoyl-[acyl-carrier protein] + H2O | cytosol | 4.2.1.58 | - | -
3-hydroxyacyl-[acyl-carrier-protein] dehydratase (n-C6:0) | (R)-3-Hydroxyhexanoyl-[acyl-carrier protein] -> H2O + trans-Hex-2-enoyl-[acyl-carrier protein] | cytosol | 2.3.1.-, 2.3.1.85, 2.3.1.86 | - | -
3-hydroxyacyl-[acyl-carrier-protein] dehydratase (n-C8:0) | (R)-3-Hydroxyoctanoyl-[acyl-carrier protein] -> H2O + trans-Oct-2-enoyl-[acyl-carrier protein] | cytosol | 2.3.1.-, 2.3.1.85, 2.3.1.86 | - | -
fatty-acid--CoA ligase (tetradecanoate) | ATP + CoA + tetradecanoate (n-C14:0) <-> AMP + Diphosphate + Tetradecanoyl-CoA (n-C14:0CoA) | cytosol | - | g.244935.CDS.516 or g.244935.CDS.330 or g.244935.CDS.1248 or g.244935.CDS.1639 or g.244935.CDS.647 | -
fatty-acid--CoA ligase (hexadecanoate) | ATP + CoA + Hexadecanoate (n-C16:0) <-> AMP + Palmitoyl-CoA (n-C16:0CoA) + Diphosphate | cytosol | 6.2.1.3 | g.244935.CDS.330 or g.244935.CDS.516 or g.244935.CDS.647 or g.244935.CDS.1639 or g.244935.CDS.1248 | -
Fatty-Acid- Coenzyme A Ligase (Hexadecenoate) | ATP + CoA + Hexadecenoate (n-C16:1) <-> AMP + Hexadecenoyl-CoA (n-C16:1CoA) + Diphosphate | cytosol | - | g.244935.CDS.330 or g.244935.CDS.516 or g.244935.CDS.647 or g.244935.CDS.1639 or g.244935.CDS.1248 | -
fatty-acid--CoA ligase (octadecanoate) | ATP + CoA + octadecanoate (n-C18:0) <-> AMP + Diphosphate + Stearoyl-CoA (n-C18:0CoA) | cytosol | 6.2.1.3 | g.244935.CDS.647 or g.244935.CDS.1639 or g.244935.CDS.1248 or g.244935.CDS.330 or g.244935.CDS.516 | -
fatty-acid--CoA ligase (octadecenoate) | ATP + CoA + octadecenoate (n-C18:1) <-> AMP + Octadecenoyl-CoA (n-C18:1CoA) + Diphosphate | cytosol | - | g.244935.CDS.330 or g.244935.CDS.516 or g.244935.CDS.647 or g.244935.CDS.1639 or g.244935.CDS.1248 | -
fatty-acid--CoA ligase (ANTEISO15) | ATP + CoA + Fatty acid (Anteiso-C15:0) <-> fa4coa,Anteiso-C15:0 CoA Anteisopentadecanoyl-CoA + AMP + Diphosphate | cytosol | - | g.244935.CDS.516 or g.244935.CDS.330 or g.244935.CDS.1639 or g.244935.CDS.1248 or g.244935.CDS.647 | -
fatty-acid--CoA ligase (ANTEISO17) | ATP + CoA + Fatty acid (Anteiso-C17:0) <-> fa12coa,Anteiso-C17:0 CoA Anteisoheptadecanoyl-CoA + AMP + Diphosphate | cytosol | - | g.244935.CDS.1639 or g.244935.CDS.1248 or g.244935.CDS.647 or g.244935.CDS.516 or g.244935.CDS.330 | -
fatty-acid--CoA ligase (ISO14) | ATP + CoA + Fatty acid (Iso-C14:0) <-> AMP + fa1coa,Iso-C14:0 CoA Isotetradecanoyl-CoA + Diphosphate | cytosol | - | g.244935.CDS.516 or g.244935.CDS.330 or g.244935.CDS.1248 or g.244935.CDS.1639 or g.244935.CDS.647 | -
fatty-acid--CoA ligase (ISO15) | ATP + CoA + Fatty acid (Iso-C15:0) <-> AMP + fa3coa,Iso-C15:0 CoA Isopentadecanoyl-CoA + Diphosphate | cytosol | - | g.244935.CDS.647 or g.244935.CDS.1639 or g.244935.CDS.1248 or g.244935.CDS.330 or g.244935.CDS.516 | -
fatty-acid--CoA ligase (ISO16) | ATP + CoA + Fatty acid (iso-C16:0) <-> AMP + fa6coa,Iso-C16:0 CoA Isohexadecanoyl-CoA + Diphosphate | cytosol | - | g.244935.CDS.330 or g.244935.CDS.516 or g.244935.CDS.647 or g.244935.CDS.1248 or g.244935.CDS.1639 | -
fatty-acid--CoA ligase (ISO17) | ATP + CoA + Fatty acid (Iso-C17:0) <-> AMP + fa11coa, Iso-C17:0 CoA Isoheptadecanoyl-CoA + Diphosphate | cytosol | - | g.244935.CDS.516 or g.244935.CDS.330 or g.244935.CDS.1639 or g.244935.CDS.1248 or g.244935.CDS.647 | -
10-methyl-3-hydroxy-dodecanoyl-ACP hydro-lyase | 10-methyl-3-hydroxy-dodecanoyl-ACP -> 10-methyl-trans-dodec-2-enoyl-ACP + H2O | cytosol | - | unknown gene | -
10-methyl-trans-dodec-2-enoyl-ACPNAD+ oxidoreductase (A-specific) | 10-methyl-trans-dodec-2-enoyl-ACP + H+ + NADH -> 10-methyl-dodecanoyl-ACP + NAD+ | cytosol | - | unknown gene | -
10-methyl-dodecanoyl-ACPmalonyl-[acyl-carrier-protein] C-acyltransferase (decarboxylating) | 10-methyl-dodecanoyl-ACP + H+ + Malonyl-[acyl-carrier protein] -> 12-methyl-3-oxo-tetra-decanoyl-ACP + acyl carrier protein + CO2 | cytosol | - | unknown gene | -
12-methyl-3-oxo-tetra-decanoyl-ACPNADP+ oxidoreductase | 12-methyl-3-oxo-tetra-decanoyl-ACP + H+ + NADPH <-> 12-methyl-3-hydroxy-tetra-decanoyl-ACP + NADP+ | cytosol | - | unknown gene | -
12-methyl-3-hydroxy-tetra-decanoyl-ACP hydro-lyase | 12-methyl-3-hydroxy-tetra-decanoyl-ACP -> 12-methyl-trans-tetra-dec-2-enoyl-ACP + H2O | cytosol | - | unknown gene | -
12-methyl-trans-tetra-dec-2-enoyl-ACPNAD+ oxidoreductase (A-specific) | 12-methyl-trans-tetra-dec-2-enoyl-ACP + H+ + NADH -> 12-methyl-tetra-decanoyl-ACP + NAD+ | cytosol | - | unknown gene | -
12-methyl-tetra-decanoyl-ACPmalonyl-[acyl-carrier-protein] C-acyltransferase (decarboxylating) | 12-methyl-tetra-decanoyl-ACP + H+ + Malonyl-[acyl-carrier protein] -> 14-methyl-3-oxo-hexa-decanoyl-ACP + acyl carrier protein + CO2 | cytosol | - | unknown gene | -
14-methyl-3-oxo-hexa-decanoyl-ACPNADP+ oxidoreductase | 14-methyl-3-oxo-hexa-decanoyl-ACP + H+ + NADPH <-> 14-methyl-3-hydroxy-hexa-decanoyl-ACP + NADP+ | cytosol | - | unknown gene | -
14-methyl-3-hydroxy-hexa-decanoyl-ACP hydro-lyase | 14-methyl-3-hydroxy-hexa-decanoyl-ACP -> 14-methyl-trans-hexa-dec-2-enoyl-ACP + H2O | cytosol | - | unknown gene | -
14-methyl-trans-hexa-dec-2-enoyl-ACPNAD+ oxidoreductase (A-specific) | 14-methyl-trans-hexa-dec-2-enoyl-ACP + H+ + NADH -> 14-methyl-hexa-decanoyl-ACP + NAD+ | cytosol | - | unknown gene | -
acyl-[acyl-carrier-protein] synthetase  (n-C18:0) | acyl carrier protein + ATP + octadecanoate (n-C18:0) -> AMP + Octadecanoyl-ACP (n-C18:0ACP) + Diphosphate | cytosol | 6.2.1.20 | - | -
acyl-[acyl-carrier-protein] synthetase  (n-C12:0) | acyl carrier protein + ATP + laurate -> AMP + Dodecanoyl-ACP (n-C12:0ACP) + Diphosphate | cytosol | 6.2.1. | - | -
3-oxoacyl-[acyl-carrier-protein] synthase (n-C14:0) | Dodecanoyl-ACP (n-C12:0ACP) + H+ + Malonyl-[acyl-carrier protein] -> 3-Oxotetradecanoyl-[acyl-carrier protein] + acyl carrier protein + CO2 | cytosol | 2.3.1.86 | - | -
Fatty-acyl-ACP synthase (n-C14:0ACP), reversed | acyl carrier protein + CO2 + H2O + Myristoyl-ACP (n-C14:0ACP) + 2 NADP+ -> Dodecanoyl-ACP (n-C12:0ACP) + 3 H+ + Malonyl-[acyl-carrier protein] + 2 NADPH | cytosol | - | unknown gene | -
3-hydroxy-myristoyl-ACP synthesis | Dodecanoyl-ACP (n-C12:0ACP) + 2 H+ + Malonyl-[acyl-carrier protein] + NADPH -> (R)-3-Hydroxytetradecanoyl-[acyl-carrier protein] + acyl carrier protein + CO2 + NADP+ | cytosol | - | unknown gene | -
3-hydroxyacyl-[acyl-carrier-protein] dehydratase (n-C14:0) | (R)-3-Hydroxytetradecanoyl-[acyl-carrier protein] -> H2O + trans-Tetradec-2-enoyl-[acyl-carrier protein] | cytosol | 2.3.1.-, 2.3.1.85, 2.3.1.86 | - | -
3-oxoacyl-[acyl-carrier-protein] synthase (n-C10:0) | H+ + Malonyl-[acyl-carrier protein] + Octanoyl-ACP (n-C8:0ACP) -> 3-Oxodecanoyl-[acyl-carrier protein] + acyl carrier protein + CO2 | cytosol | 2.3.1.86 | - | -
11-methyl-dodecanoyl-ACPmalonyl-[acyl-carrier-protein] C-acyltransferase (decarboxylating) | 11-methyl-dodecanoyl-ACP + H+ + Malonyl-[acyl-carrier protein] -> 13-methyl-3-oxo-tetra-decanoyl-ACP + acyl carrier protein + CO2 | cytosol | - | unknown gene | -
13-methyl-3-oxo-tetra-decanoyl-ACPNADP+ oxidoreductase | 13-methyl-3-oxo-tetra-decanoyl-ACP + H+ + NADPH <-> 13-methyl-3-hydroxy-tetra-decanoyl-ACP + NADP+ | cytosol | - | unknown gene | -
13-methyl-3-hydroxy-tetra-decanoyl-ACP hydro-lyase | 13-methyl-3-hydroxy-tetra-decanoyl-ACP -> 13-methyl-trans-tetra-dec-2-enoyl-ACP + H2O | cytosol | - | unknown gene | -
13mtmrs2eACP[c][e]:nad[c]P+ oxidoreductase (A-specific) | 13-methyl-trans-tetra-dec-2-enoyl-ACP + H+ + NADPH -> 13-methyl-tetra-decanoyl-ACP + NADP+ | cytosol | - | unknown gene | -
13-methyl-tetra-decanoyl-ACPmalonyl-[acyl-carrier-protein] C-acyltransferase (decarboxylating) | 13-methyl-tetra-decanoyl-ACP + H+ + Malonyl-[acyl-carrier protein] -> 15-methyl-3-oxo-hexa-decanoyl-ACP + acyl carrier protein + CO2 | cytosol | - | unknown gene | -
15-methyl-3-oxo-hexa-decanoyl-ACPNADP+ oxidoreductase | 15-methyl-3-oxo-hexa-decanoyl-ACP + H+ + NADPH <-> 15-methyl-3-hydroxy-hexa-decanoyl-ACP + NADP+ | cytosol | - | unknown gene | -
15-methyl-3-hydroxy-hexa-decanoyl-ACP hydro-lyase | 15-methyl-3-hydroxy-hexa-decanoyl-ACP -> 15-methyl-trans-hexa-dec-2-enoyl-ACP + H2O | cytosol | - | unknown gene | -
15-methyl-trans-hexa-dec-2-enoyl-ACPNAD+ oxidoreductase (A-specific) | 15-methyl-trans-hexa-dec-2-enoyl-ACP + H+ + NADH -> 15-methyl-hexa-decanoyl-ACP + NAD+ | cytosol | - | unknown gene | -
3-oxoacyl-[acyl-carrier-protein] synthase (n-C12:0) | Decanoyl-ACP (n-C10:0ACP) + H+ + Malonyl-[acyl-carrier protein] -> 3-Oxododecanoyl-[acyl-carrier protein] + acyl carrier protein + CO2 | cytosol | 2.3.1.86 | - | -
3-oxoacyl-[acyl-carrier-protein] synthase (n-C12:1) | cis-dec-3-enoyl-[acyl-carrier protein] (n-C10:1) + H+ + Malonyl-[acyl-carrier protein] -> 3-oxo-cis-dodec-5-enoyl-[acyl-carrier protein] + acyl carrier protein + CO2 | cytosol | 2.3.1.41 | - | -
3-oxoacyl-[acyl-carrier-protein] synthase (n-C14:1) | cis-dodec-5-enoyl-[acyl-carrier protein] (n-C12:1) + H+ + Malonyl-[acyl-carrier protein] -> 3-oxo-cis-myristol-7-eoyl-[acyl-carrier protein] + acyl carrier protein + CO2 | cytosol | 2.3.1.41 | - | -
3-oxoacyl-[acyl-carrier-protein] synthase (n-C16:0) | H+ + Malonyl-[acyl-carrier protein] + Myristoyl-ACP (n-C14:0ACP) -> 3-Oxohexadecanoyl-[acyl-carrier protein] + acyl carrier protein + CO2 | cytosol | 2.3.1.86 | - | -
3-oxoacyl-[acyl-carrier-protein] synthase (n-C16:1) | H+ + Malonyl-[acyl-carrier protein] + cis-tetradec-7-enoyl-[acyl-carrier protein] (n-C14:1) -> 3-oxo-cis-palm-9-eoyl-[acyl-carrier protein] + acyl carrier protein + CO2 | cytosol | 2.3.1.41 | - | -
3-oxoacyl-[acyl-carrier-protein] synthase (n-C18:0) | H+ + Malonyl-[acyl-carrier protein] + Palmitoyl-ACP (n-C16:0ACP) -> 3-Oxooctadecanoyl-[acyl-carrier protein] + acyl carrier protein + CO2 | cytosol | 2.3.1.41 | - | -
3-oxoacyl-[acyl-carrier-protein] synthase (n-C18:1) | H+ + cis-hexadec-9-enoyl-[acyl-carrier protein] (n-C16:1) + Malonyl-[acyl-carrier protein] -> 3-oxo-cis-vacc-11-enoyl-[acyl-carrier protein] + acyl carrier protein + CO2 | cytosol | 2.3.1.179 | - | -
3-methylbutanoyl-ACPmalonyl-[acyl-carrier-protein] C-acyltransferase (decarboxylating) | 3-methylbutanoyl-ACP,isovaleryl-ACP + H+ + Malonyl-[acyl-carrier protein] -> 5-methyl-3-oxo-hexanoyl-ACP + acyl carrier protein + CO2 | cytosol | - | unknown gene | -
5-methyl-3-oxo-hexanoyl-ACPNADP+ oxidoreductase | 5-methyl-3-oxo-hexanoyl-ACP + H+ + NADPH <-> 5-methyl-3-hydroxy-hexanoyl-ACP + NADP+ | cytosol | - | unknown gene | -
5-methyl-3-hydroxy-hexanoyl-ACP hydro-lyase | 5-methyl-3-hydroxy-hexanoyl-ACP -> 5-methyl-trans-hex-2-enoyl-ACP + H2O | cytosol | - | unknown gene | -
5-methyl-trans-hex-2-enoyl-ACPNAD+ oxidoreductase (A-specific) | 5-methyl-trans-hex-2-enoyl-ACP + H+ + NADH -> 5-methyl-hexanoyl-ACP + NAD+ | cytosol | - | unknown gene | -
5-methyl-hexanoyl-ACPmalonyl-[acyl-carrier-protein] C-acyltransferase (decarboxylating) | 5-methyl-hexanoyl-ACP + H+ + Malonyl-[acyl-carrier protein] -> 7-methyl-3-oxo-octanoyl-ACP + acyl carrier protein + CO2 | cytosol | - | unknown gene | -
7-methyl-3-oxo-octanoyl-ACPNADP+ oxidoreductase | 7-methyl-3-oxo-octanoyl-ACP + H+ + NADPH <-> 7-methyl-3-hydroxy-octanoyl-ACP + NADP+ | cytosol | - | unknown gene | -
7-methyl-3-hydroxy-octanoyl-ACP hydro-lyase | 7-methyl-3-hydroxy-octanoyl-ACP -> 7-methyl-trans-oct-2-enoyl-ACP + H2O | cytosol | - | unknown gene | -
7-methyl-trans-oct-2-enoyl-ACPNAD+ oxidoreductase (A-specific) | 7-methyl-trans-oct-2-enoyl-ACP + H+ + NADH -> 7-methyl-octanoyl-ACP + NAD+ | cytosol | - | unknown gene | -
7-methyl-octanoyl-ACPmalonyl-[acyl-carrier-protein] C-acyltransferase (decarboxylating) | 7-methyl-octanoyl-ACP + H+ + Malonyl-[acyl-carrier protein] -> 9-methyl-3-oxo-decanoyl-ACP + acyl carrier protein + CO2 | cytosol | - | unknown gene | -
9-methyl-3-oxo-decanoyl-ACPNADP+ oxidoreductase | 9-methyl-3-oxo-decanoyl-ACP + H+ + NADPH <-> 9-methyl-3-hydroxy-decanoyl-ACP + NADP+ | cytosol | - | unknown gene | -
9-methyl-3-hydroxy-decanoyl-ACP hydro-lyase | 9-methyl-3-hydroxy-decanoyl-ACP -> 9-methyl-trans-dec-2-enoyl-ACP + H2O | cytosol | - | unknown gene | -
9-methyl-trans-dec-2-enoyl-ACPNAD+ oxidoreductase (A-specific) | 9-methyl-trans-dec-2-enoyl-ACP + H+ + NADH -> 9-methyl-decanoyl-ACP + NAD+ | cytosol | - | unknown gene | -
9-methyl-decanoyl-ACPmalonyl-[acyl-carrier-protein] C-acyltransferase (decarboxylating) | 9-methyl-decanoyl-ACP + H+ + Malonyl-[acyl-carrier protein] -> 11-methyl-3-oxo-dodecanoyl-ACP + acyl carrier protein + CO2 | cytosol | - | unknown gene | -
11-methyl-3-oxo-dodecanoyl-ACPNADP+ oxidoreductase | 11-methyl-3-oxo-dodecanoyl-ACP + H+ + NADPH <-> 11-methyl-3-hydroxy-dodecanoyl-ACP + NADP+ | cytosol | - | unknown gene | -
11-methyl-3-hydroxy-dodecanoyl-ACP hydro-lyase | 11-methyl-3-hydroxy-dodecanoyl-ACP -> 11-methyl-trans-dodec-2-enoyl-ACP + H2O | cytosol | - | unknown gene | -
11-methyl-trans-dodec-2-enoyl-ACPNAD+ oxidoreductase (A-specific) | 11-methyl-trans-dodec-2-enoyl-ACP + H+ + NADH -> 11-methyl-dodecanoyl-ACP + NAD+ | cytosol | - | unknown gene | -
4-methyl-3-oxo-hexanoyl-ACPmalonyl-[acyl-carrier-protein] C-acyltransferase (decarboxylating) | 2-methylbutanoyl-ACP,2-methylbutyryl-ACP + H+ + Malonyl-[acyl-carrier protein] -> 4-methyl-3-oxo-hexanoyl-ACP + acyl carrier protein + CO2 | cytosol | - | unknown gene | -
4-methyl-3-oxo-hexanoyl-ACPNADP+ oxidoreductase | 4-methyl-3-oxo-hexanoyl-ACP + H+ + NADPH <-> 4-methyl-3-hydroxy-hexanoyl-ACP + NADP+ | cytosol | - | unknown gene | -
4-methyl-3-hydroxy-hexanoyl-ACP hydro-lyase | 4-methyl-3-hydroxy-hexanoyl-ACP -> 4-methyl-trans-hex-2-enoyl-ACP + H2O | cytosol | - | unknown gene | -
4-methyl-trans-hex-2-enoyl-ACPNAD+ oxidoreductase (A-specific) | 4-methyl-trans-hex-2-enoyl-ACP + H+ + NADH -> 4-methyl-hexanoyl-ACP + NAD+ | cytosol | - | unknown gene | -
4-methyl-hexanoyl-ACPmalonyl-[acyl-carrier-protein] C-acyltransferase (decarboxylating) | 4-methyl-hexanoyl-ACP + H+ + Malonyl-[acyl-carrier protein] -> 6-methyl-3-oxo-octanoyl-ACP + acyl carrier protein + CO2 | cytosol | - | unknown gene | -
6-methyl-3-oxo-octanoyl-ACPNADP+ oxidoreductase | 6-methyl-3-oxo-octanoyl-ACP + H+ + NADPH <-> 6-methyl-3-hydroxy-octanoyl-ACP + NADP+ | cytosol | - | unknown gene | -
6-methyl-3-hydroxy-octanoyl-ACP hydro-lyase | 6-methyl-3-hydroxy-octanoyl-ACP -> 6-methyl-trans-oct-2-enoyl-ACP + H2O | cytosol | - | unknown gene | -
6mtoct2eACP[c][e]:nad[c]P+ oxidoreductase (A-specific) | 6-methyl-trans-oct-2-enoyl-ACP + H+ + NADPH -> 6-methyl-octanoyl-ACP + NADP+ | cytosol | - | unknown gene | -
6-methyl-octanoyl-ACPmalonyl-[acyl-carrier-protein] C-acyltransferase (decarboxylating) | 6-methyl-octanoyl-ACP + H+ + Malonyl-[acyl-carrier protein] -> 8-methyl-3-oxo-decanoyl-ACP + acyl carrier protein + CO2 | cytosol | - | unknown gene | -
8-methyl-3-oxo-decanoyl-ACPNADP+ oxidoreductase | 8-methyl-3-oxo-decanoyl-ACP + H+ + NADPH <-> 8-methyl-3-hydroxy-decanoyl-ACP + NADP+ | cytosol | - | unknown gene | -
8-methyl-3-hydroxy-decanoyl-ACP hydro-lyase | 8-methyl-3-hydroxy-decanoyl-ACP -> 8-methyl-trans-dec-2-enoyl-ACP + H2O | cytosol | - | unknown gene | -
8-methyl-trans-dec-2-enoyl-ACPNAD+ oxidoreductase (A-specific) | 8-methyl-trans-dec-2-enoyl-ACP + H+ + NADH -> 8-methyl-decanoyl-ACP + NAD+ | cytosol | - | unknown gene | -
8-methyl-decanoyl-ACPmalonyl-[acyl-carrier-protein] C-acyltransferase (decarboxylating) | 8-methyl-decanoyl-ACP + H+ + Malonyl-[acyl-carrier protein] -> 10-methyl-3-oxo-dodecanoyl-ACP + acyl carrier protein + CO2 | cytosol | - | unknown gene | -
10-methyl-3-oxo-dodecanoyl-ACPNADP+ oxidoreductase | 10-methyl-3-oxo-dodecanoyl-ACP + H+ + NADPH <-> 10-methyl-3-hydroxy-dodecanoyl-ACP + NADP+ | cytosol | - | unknown gene | -
3-oxoacyl-[acyl-carrier-protein] synthase (n-C6:0) | Butyryl-ACP (n-C4:0ACP) + H+ + Malonyl-[acyl-carrier protein] -> 3-Oxohexanoyl-[acyl-carrier protein] + acyl carrier protein + CO2 | cytosol | 2.3.1.86 | - | -
3-oxoacyl-[acyl-carrier-protein] synthase (n-C8:0) | H+ + Hexanoyl-ACP (n-C6:0ACP) + Malonyl-[acyl-carrier protein] -> 3-Oxooctanoyl-[acyl-carrier protein] + acyl carrier protein + CO2 | cytosol | 2.3.1.86 | - | -

Genes: g.244935.CDS.516, g.244935.CDS.330, g.244935.CDS.1248, g.244935.CDS.1639, g.244935.CDS.647